Generic genome-scale metabolic model of Homo sapiens (QuantitativeBiology/ai-hackathon-humangem): Thiamine metabolism
Organism: Homo sapiens
7 reactions and 6 genes.

- H2O + thiamin-PP -> H+ + Pi + thiamin-P in the mitochondria. Thiamin diphosphate phosphohydrolase (EC 3.6.1.15), encoded by NTPCR. Rhea 27998; KEGG R00615; MetaNetX MNXR104756.
- H+ + pyruvate + thiamin-PP -> 2-(alpha-hydroxyethyl)thiamine-diphosphate + CO2 in the mitochondria. pyruvate:thiamin diphosphate acetaldehydetransferase (decarboxylating) (EC 1.2.4.1), encoded by (PDHA1 and PDHB) or (PDHA2 and PDHB). KEGG R00014; MetaNetX MNXR102428.
- ATP + thiamin -> AMP + H+ + thiamin-PP in the cytosol. ATP:thiamine diphosphotransferase (EC 2.7.6.2), encoded by TPK1. Rhea 11577, 11576; KEGG R00619; MetaNetX MNXR104886.
- ATP + thiamin-PP -> ADP + thiamin-PPP in the cytosol. ATP:thiamine-diphosphate phosphotransferase (EC 2.7.6.2), encoded by TPK1. Rhea 11241, 11240; KEGG R00616; MetaNetX MNXR104888.
- H2O + thiamin-PPP -> H+ + Pi + thiamin-PP in the cytosol. Thiamin-triphosphate phosphohydrolase (EC 3.6.1.28), encoded by THTPA. Rhea 11745, 11744; KEGG R00618; MetaNetX MNXR104825.
- H2O + thiamin-PP -> H+ + Pi + thiamin-P in the cytosol. Thiamin diphosphate phosphohydrolase (EC 3.6.1.15), encoded by NTPCR. Rhea 27998; KEGG R00615; MetaNetX MNXR104756.
- H2O + thiamin-P -> Pi + thiamin in the cytosol. thiamin monophosphate phosphohydrolase, no gene assigned. Rhea 47948; KEGG R02135; MetaNetX MNXR104823.

Genes: TPK1, THTPA, NTPCR, PDHA1, PDHB, PDHA2